3-phenylpropanoate and 3-(3-hydroxyphenyl)propanoate degradation to 2-hydroxypentadienoate in an organism or community that the file does not name
Subsystem of metaCyc (sthiele/pyasp), a genome-scale metabolic model of an organism or community that the file does not name. It holds 4 reactions.
The model file names no subsystems; reactions are grouped by the subsystem or pathway that their identifiers have in BiGG, VMH, KEGG or MetaCyc, so a group may be only a fragment of its pathway.

- 3-phenylpropionate: C9H9O2 + NADH: C21H27N7O14P2 + oxygen: O2 + H+: H <-> cis-3-(carboxyethyl)-3,5-cyclohexadiene-1,2-diol: C9H11O4 + NAD+: C21H26N7O14P2 in the CCO-CYTOSOL. 3-phenylpropanoate,NADH:oxygen oxidoreductase (2,3-hydroxylating), no gene assigned.
- cis-3-(carboxyethyl)-3,5-cyclohexadiene-1,2-diol: C9H11O4 + NAD+: C21H26N7O14P2 <-> H+: H + 3-(2,3-dihydroxyphenyl)propionate: C9H9O4 + NADH: C21H27N7O14P2 in the CCO-CYTOSOL. 2,3-dihydroxyphenylpropionate dehydrogenase, no gene assigned.
- H+: H + 3-(3-hydroxyphenyl)propionate: C9H9O3 + NADH: C21H27N7O14P2 + oxygen: O2 <-> 3-(2,3-dihydroxyphenyl)propionate: C9H9O4 + H2O: H2O + NAD+: C21H26N7O14P2 in the CCO-CYTOSOL. 3-(3-hydroxy-phenyl)propionate hydroxylase, no gene assigned.
- 2-hydroxy-6-oxonona-2,4-diene-1,9-dioate: C9H8O6 + H2O: H2O <-> 2-oxopentenoate: C5H5O3 + H+: H + succinate: C4H4O4 in the CCO-CYTOSOL. 2-hydroxy-6-ketonona-2,4-dienedioic acid hydrolase, no gene assigned.